Path2Models BMID000000141413: Arachidonic acid metabolism
Organism: Francisella tularensis subsp. tularensis TI0902
3 reactions and 2 genes.
The model assigns no subsystems; reactions are grouped by the KEGG pathway of their KEGG reaction, so a group may be only a fragment of its pathway. Arrows are two-way because the pipeline did not curate directions.

1. Glutathione: 15-HPETE oxidoreductase, EC 1.11.1.9
   15(S)-HPETE(1-) + 2 glutathione <-> glutathione disulfide(2-) + H2O + 15(S)-HETE(1-)  (intracellular)
   Genes: FTV_0689

2. Glutathione: 5-HPETE oxidoreductase, EC 1.11.1.9
   2 glutathione + 5(S)-HPTE <-> glutathione disulfide(2-) + H2O + 5-hydroxy-6E,8Z,11Z,14Z-icosatetraenoate  (intracellular)
   Genes: FTV_0689

3. (5-Glutamyl)-peptide:amino-acid 5-glutamyltransferase, EC 2.3.2.2
   H(+) + an L-amino acid + leukotriene C4 <-> 5-L-glutamyl amino acid + leukotriene D4  (intracellular)
   Genes: FTV_1129